Cardiolipin Biosynthesis CL(16:1(9Z)/16:1(9Z)/22:5(7Z,10Z,13Z,16Z,19Z)/16:0) (SMP0069032, PW070045)

Organism: Mus musculus
Category: Metabolic

Summary:
Cardiolipin (CL) is an important component of the inner mitochondrial membrane where it constitutes about 20% of the total lipid composition. It is essential for the optimal function of numerous enzymes that are involved in mitochondrial energy metabolism (Wikipedia). Cardiolipin biosynthesis occurs mainly in the mitochondria, but there also exists an alternative synthesis route for CDP-diacylglycerol that takes place in the endoplasmic reticulum. This second route may supplement this pathway. All membrane-localized enzymes are coloured dark green in the image. First, dihydroxyacetone phosphate (or glycerone phosphate) from glycolysis is used by the cytosolic enzyme glycerol-3-phosphate dehydrogenase [NAD(+)] to synthesize sn-glycerol 3-phosphate. Second, the mitochondrial outer membrane enzyme glycerol-3-phosphate acyltransferase esterifies an acyl-group to the sn-1 position of sn-glycerol 3-phosphate to form 1-acyl-sn-glycerol 3-phosphate (lysophosphatidic acid or LPA). Third, the enzyme 1-acyl-sn-glycerol-3-phosphate acyltransferase converts LPA into phosphatidic acid (PA or 1,2-diacyl-sn-glycerol 3-phosphate) by esterifying an acyl-group to the sn-2 position of the glycerol backbone. PA is then transferred to the inner mitochondrial membrane to continue cardiolipin synthesis. Fourth, magnesium-dependent phosphatidate cytidylyltransferase catalyzes the conversion of PA into CDP-diacylglycerol. Fifth, CDP-diacylglycerol--glycerol-3-phosphate 3-phosphatidyltransferase synthesizes phosphatidylglycerophosphate (PGP). Sixth, phosphatidylglycerophosphatase and protein-tyrosine phosphatase dephosphorylates PGP to form phosphatidylglycerol (PG). Last, cardiolipin synthase catalyzes the synthesis of cardiolipin by transferring a phosphatidyl group from a second CDP-diacylglycerol to PG. It requires a divalent metal cation cofactor.

Reactions and transport:
1. NADH + Dihydroxyacetone phosphate + Hydrogen Ion => NAD + Glycerol 3-phosphate; catalyst: Glycerol-3-phosphate dehydrogenase [NAD(+)], cytoplasmic (Gpd1)
2. Palmitoleyl-CoA + Glycerol 3-phosphate => Coenzyme A + LPA(16:1(9Z)/0:0); catalyst: Glycerol-3-phosphate acyltransferase 1, mitochondrial (Gpam)
3. LPA(16:1(9Z)/0:0) + Palmitoleyl-CoA => Coenzyme A + PA(16:1(9Z)/16:1(9Z)); catalyst: 1-acyl-sn-glycerol-3-phosphate acyltransferase epsilon (Agpat5)
4. Transport: PA(16:1(9Z)/16:1(9Z)) [Mitochondrial Outer Membrane] => PA(16:1(9Z)/16:1(9Z)) [Mitochondrial Inner Membrane]
5. Cytidine triphosphate + PA(16:1(9Z)/16:1(9Z)) => CDP-DG(16:1(9Z)/16:1(9Z)) + Pyrophosphate; catalyst: Phosphatidate cytidylyltransferase 2 (Cds2); EC 2.7.7.41
6. CDP-DG(16:1(9Z)/16:1(9Z)) + Glycerol 3-phosphate => Cytidine monophosphate + PGP(16:1(9Z)/16:1(9Z)); catalyst: CDP-diacylglycerol--glycerol-3-phosphate 3-phosphatidyltransferase, mitochondrial (Pgs1); EC 2.7.8.5
7. PGP(16:1(9Z)/16:1(9Z)) + Water => PG(16:1(9Z)/16:1(9Z)) + Phosphate; catalyst: Phosphatidylglycerophosphatase and protein-tyrosine phosphatase 1 (Ptpmt1)
8. PG(16:1(9Z)/16:1(9Z)) + CDP-DG(22:5(7Z,10Z,13Z,16Z,19Z)/16:0) => CL(16:1(9Z)/16:1(9Z)/22:5(7Z,10Z,13Z,16Z,19Z)/16:0) + Cytidine monophosphate; catalyst: Cardiolipin synthase (CMP-forming) (Crls1)

Linked pathways:
Glycolysis via Dihydroxyacetone phosphate

Proteins:
Glycerol-3-phosphate acyltransferase 1, mitochondrial (Gpam, Q61586); Phosphatidylglycerophosphatase and protein-tyrosine phosphatase 1 (Ptpmt1, Q66GT5); CDP-diacylglycerol--glycerol-3-phosphate 3-phosphatidyltransferase, mitochondrial (Pgs1, Q8BHF7); Phosphatidate cytidylyltransferase 2 (Cds2, Q99L43); 1-acyl-sn-glycerol-3-phosphate acyltransferase epsilon (Agpat5, Q9D1E8); Cardiolipin synthase (CMP-forming) (Crls1, Q80ZM8); Glycerol-3-phosphate dehydrogenase [NAD(+)], cytoplasmic (Gpd1, P13707)

Metabolites:
CDP-DG(16:1(9Z)/16:1(9Z)); CDP-DG(22:5(7Z,10Z,13Z,16Z,19Z)/16:0); CL(16:1(9Z)/16:1(9Z)/22:5(7Z,10Z,13Z,16Z,19Z)/16:0); Coenzyme A; Cytidine monophosphate; Cytidine triphosphate; Dihydroxyacetone phosphate; Glycerol 3-phosphate; Hydrogen Ion; LPA(16:1(9Z)/0:0); NAD; NADH; PA(16:1(9Z)/16:1(9Z)); PG(16:1(9Z)/16:1(9Z)); PGP(16:1(9Z)/16:1(9Z)); Palmitoleyl-CoA; Phosphate; Pyrophosphate; Water